Urea cycle in Escherichia coli KTE209
Subsystem of AGORA2 Escherichia coli KTE209, a genome-scale metabolic model of Escherichia coli KTE209, version 2.01. It holds 8 reactions and 18 genes.

1. N-acetylglutamate synthase (ACGS), EC 2.3.1.1
   Acetyl-CoA + L-glutamate → N-acetyl-L-glutamate(2-) + Coenzyme A + proton  (cytosol)
   Genes: 1181755.3.827_1.peg

2. Acetylornithine deacetylase, reversible (ACODAr), EC 3.5.1.14, 3.5.1.16
   N(2)-acetyl-L-ornithine + Water ⇌ Acetate + Ornithine  (cytosol)
   Genes: 1181755.3.1484_8.peg or 1181755.3.4416_10.peg or 1181755.3.641_14.peg

3. Glycine Amidinotransferase, Cytosolic (GLYAMDTRc), EC 2.1.4.1
   L-arginine + Glycine ⇌ guanidinoacetic acid + Ornithine  (cytosol)
   Genes: A15S_RS06795 or A15S_RS21195 or A15S_RS10580 or A15S_RS13135

4. ornithine carbamoyltransferase (OCBT), EC 2.1.3.3
   Carbamoyl phosphate + Ornithine ⇌ L-citrulline + proton + hydrogenphosphate  (cytosol)
   Genes: 1181755.3.2549_21.peg or 1181755.3.2554_21.peg

5. Ornithine Decarboxylase (ORNDC), EC 4.1.1.17
   proton + Ornithine → Carbon dioxide + Putrescine  (cytosol)
   Genes: (A15S_RS18725 or WP_001524296.1 or A15S_RS07365 or WP_000839794.1) or (WP_001120722.1 or A15S_RS19265)

6. Spermidine Synthase (SPMS), EC 2.5.1.16
   S-Adenosylmethioninamine + Putrescine → 5-Methylthioadenosine + proton + Spermidine  (cytosol)
   Genes: A15S_RS10000

7. N-acetyl-g-glutamyl-phosphate reductase (AGPR), EC 1.2.1.38
   2-acetamido-5-oxopentanoate + Nicotinamide adenine dinucleotide phosphate + hydrogenphosphate ⇌ N-acetyl-L-gamma-glutamyl phosphate(3-) + proton + Nicotinamide adenine dinucleotide phosphate - reduced  (cytosol)
   Genes: 1181755.3.2154_5.peg

8. L-Glutamate 5-Semialdehyde Dehydratase (Spontaneous) (G5SADs)
   L-Glutamate 5-semialdehyde → 1-Pyrroline-5-carboxylate + Water + proton  (cytosol)

Genes: 1181755.3.827_1.peg, 1181755.3.1484_8.peg, 1181755.3.4416_10.peg, 1181755.3.641_14.peg, 1181755.3.2154_5.peg, A15S_RS06795, A15S_RS21195, A15S_RS10580, A15S_RS13135, 1181755.3.2549_21.peg, 1181755.3.2554_21.peg, A15S_RS18725, WP_001524296.1, A15S_RS07365, WP_000839794.1, WP_001120722.1, A15S_RS19265, A15S_RS10000